Cardiolipin Biosynthesis CL(15:0/a-17:0/18:2(9Z,11Z)/a-25:0) (SMP0663158)

Organism: Rattus norvegicus
Category: Metabolite Pathway / Metabolic
Propagated by homology from SMP0222646

Description:
Cardiolipin (CL) is an important component of the inner mitochondrial membrane where it constitutes about 20% of the total lipid composition. It is essential for the optimal function of numerous enzymes that are involved in mitochondrial energy metabolism (Wikipedia). Cardiolipin biosynthesis occurs mainly in the mitochondria, but there also exists an alternative synthesis route for CDP-diacylglycerol that takes place in the endoplasmic reticulum. This second route may supplement this pathway. All membrane-localized enzymes are coloured dark green in the image. First, dihydroxyacetone phosphate (or glycerone phosphate) from glycolysis is used by the cytosolic enzyme glycerol-3-phosphate dehydrogenase [NAD(+)] to synthesize sn-glycerol 3-phosphate. Second, the mitochondrial outer membrane enzyme glycerol-3-phosphate acyltransferase esterifies an acyl-group to the sn-1 position of sn-glycerol 3-phosphate to form 1-acyl-sn-glycerol 3-phosphate (lysophosphatidic acid or LPA). Third, the enzyme 1-acyl-sn-glycerol-3-phosphate acyltransferase converts LPA into phosphatidic acid (PA or 1,2-diacyl-sn-glycerol 3-phosphate) by esterifying an acyl-group to the sn-2 position of the glycerol backbone. PA is then transferred to the inner mitochondrial membrane to continue cardiolipin synthesis. Fourth, magnesium-dependent phosphatidate cytidylyltransferase catalyzes the conversion of PA into CDP-diacylglycerol. Fifth, CDP-diacylglycerol--glycerol-3-phosphate 3-phosphatidyltransferase synthesizes phosphatidylglycerophosphate (PGP). Sixth, phosphatidylglycerophosphatase and protein-tyrosine phosphatase dephosphorylates PGP to form phosphatidylglycerol (PG). Last, cardiolipin synthase catalyzes the synthesis of cardiolipin by transferring a phosphatidyl group from a second CDP-diacylglycerol to PG. It requires a divalent metal cation cofactor.

References:
PMID 15057822, PMID 22673903, PMID 15489334, PMID 15632090